One subsystem of Gvaginalis_draftGEM_v4 (V-Varga/Vaginomics__GEMs_MCMM), a genome-scale metabolic model of an organism or community that the file does not name: 12 reactions and 11 genes.

1. ATP NAD 2 phosphotransferase, EC 2.7.1.23
   ATP + NAD <-> NADP + ADP  (system)
   Genes: Gvaginalis_WP_004112543.1 or HMPREF9231_0957
   Rhea 18632; KEGG R00104
   Note: Included by getKEGGModelForOrganism (without HMMs)

2. ATP nicotinamide nucleotide adenylyltransferase, EC 2.7.7.1, 2.7.7.18
   ATP + Nicotinamide D ribonucleotide <-> NAD + Diphosphate  (system)
   Genes: Gvaginalis_WP_009994703.1 or HMPREF9231_0707
   Rhea 21363; KEGG R00137
   Note: Included by getKEGGModelForOrganism (without HMMs)

3. nicotinamide D ribonucleotide amidohydrolase, EC 3.5.1.42
   H2O + Nicotinamide D ribonucleotide <-> Ammonia + Nicotinate D ribonucleotide  (system)
   Genes: HMPREF9231_0700
   Rhea 12403; KEGG R02322
   Note: Included by getKEGGModelForOrganism (without HMMs)

4. 5 phospho alpha D ribose 1 diphosphate nicotinate ligase ADP diphosphate forming, EC 6.3.4.21
   ADP + Orthophosphate + Diphosphate + Nicotinate D ribonucleotide <-> H2O + ATP + H + 5 Phospho alpha D ribose 1 diphosphate + Nicotinate  (system)
   Genes: Gvaginalis_WP_009994867.1 or HMPREF9231_0401
   Rhea 36166; KEGG R01724
   Note: Included by getKEGGModelForOrganism (without HMMs)

5. ATP nicotinamide nucleotide adenylyltransferase, EC 2.7.7.1, 2.7.7.18
   ATP + Nicotinate D ribonucleotide <-> Diphosphate + Deamino NAD  (system)
   Genes: Gvaginalis_WP_009994703.1 or HMPREF9231_0707
   Rhea 22863; KEGG R03005
   Note: Included by getKEGGModelForOrganism (without HMMs)

6. Deamido NAD L glutamine amido ligase AMP forming, EC 6.3.5.1
   H2O + ATP + L_Glutamine + Deamino NAD <-> NAD + Diphosphate + AMP + L_Glutamate  (system)
   Genes: Gvaginalis_WP_004118066.1 or HMPREF9231_0920
   Rhea 24387; KEGG R00257
   Note: Included by getKEGGModelForOrganism (without HMMs)

7. R10633, EC 2.3.1.286
   H2O + NAD + Histone N6 acetyl L lysine <-> H + Nicotinamide + Histone L lysine + O Acetyl ADP ribose  (system)
   Genes: Gvaginalis_WP_009994495.1 or HMPREF9231_0083
   KEGG R10633
   Note: Included by getKEGGModelForOrganism (without HMMs)

8. R10634, EC 2.3.1.286
   H2O + NAD + Protein N6 acetyl L lysine <-> H + Nicotinamide + Protein_lysine + O Acetyl ADP ribose  (system)
   Genes: Gvaginalis_WP_009994495.1 or HMPREF9231_0083
   Rhea 43639; KEGG R10634
   Note: Included by getKEGGModelForOrganism (without HMMs)

9. rxn07737
   2 6 Dihydroxypseudooxynicotine <-> H2O + 2 6 Dihydroxy N methylmyosmine  (system)
   KEGG R07947
   Note: Included by getKEGGModelForOrganism (without HMMs). Spontaneous reaction

10. rxn12015
   2 Oxygen + 2 2 3 6 Trihydroxypyridine <-> 2 Hydrogen_peroxide + Blue_pigment  (system)
   KEGG R07948
   Note: Included by getKEGGModelForOrganism (without HMMs). Spontaneous reaction

11. R11049, EC 1.5.3.5, 1.5.3.6
   H2O + 5 N Methyl 4 5 dihydro 1H pyrrol 2 yl pyridin 2 ol <-> 6_Hydroxypseudooxynicotine  (system)
   KEGG R11049
   Note: Included by getKEGGModelForOrganism (without HMMs). Spontaneous reaction

12. R11176
   H2O + N_Methylmyosmine <-> Pseudooxynicotine  (system)
   KEGG R11176
   Note: Included by getKEGGModelForOrganism (without HMMs). Spontaneous reaction

Subsystem: Nicotinate and nicotinamide metabolism